One subsystem of AGORA 1.03 Acinetobacter radioresistens NIPH 2130, a genome-scale metabolic model of Acinetobacter radioresistens NIPH 2130: 14 reactions and 26 genes.

- Acetoacetyl-CoA + acetate <-> acetoacetate + Acetyl-CoA in the cytosol. Acetyl-CoA:acetoacetyl-CoA transferase, reversible, encoded by (g.31202.CDS.2667 or g.31202.CDS.1164) and unknown gene.
- (R)-Acetoin + CoA + NAD+ <-> acetaldehyde + Acetyl-CoA + H+ + NADH in the cytosol. acetoin dehydrogenase complex, encoded by g.31202.CDS.698 and g.31202.CDS.119 and g.31202.CDS.192 and g.31202.CDS.766.
- acetate + Butanoyl-CoA <-> Acetyl-CoA + butyrate in the cytosol. Acetyl-CoA:butyrate-CoA transferase, reversible, encoded by unknown gene and (g.31202.CDS.1164 or g.31202.CDS.2667).
- H+ + trans-Hex-2-enoyl-CoA + NADH <-> Hexanoyl-CoA (n-C6:0CoA) + NAD+ in the cytosol. acyl-CoA dehydrogenase (hexanoyl-CoA) (EC 1.3.1.44), encoded by g.31202.CDS.908 or g.31202.CDS.2138.
- R R 2 3 Butanediol + NAD+ <-> (R)-Acetoin + H+ + NADH in the cytosol. R R butanediol dehydrogenase (EC 1.1.1.4), encoded by g.31202.CDS.153.
- FAD + glutaryl-CoA(5-) + H+ -> crotonoyl-CoA(4-) + CO2 + FADH2 in the cytosol. glutaryl-CoA dehydrogenase, encoded by g.31202.CDS.120.
- crotonoyl-CoA(4-) + H+ + NADH <-> Butanoyl-CoA + NAD+ in the cytosol. acyl-CoA dehydrogenase (butanoyl-CoA) (EC 1.3.1.44, 1.3.1.9, 1.3.99.2), encoded by (g.31202.CDS.2138 or g.31202.CDS.908) or (g.31202.CDS.789 or g.31202.CDS.432 or g.31202.CDS.2297 or g.31202.CDS.348 or g.31202.CDS.638 or g.31202.CDS.2434 or g.31202.CDS.605 or g.31202.CDS.478).
- Butanoyl-CoA + FAD -> crotonoyl-CoA(4-) + FADH2 in the cytosol. acyl-CoA dehydrogenase (butanoyl-CoA), encoded by g.31202.CDS.1488.
- Hydroxymethylglutaryl-CoA -> acetoacetate + Acetyl-CoA in the cytosol. Hydroxymethylglutaryl-CoA lyase (EC 4.1.3.4), encoded by g.31202.CDS.1863.
- Acetoacetyl-CoA + H+ + NADPH -> (S)-3-hydroxybutanoyl-CoA(4-) + NADP+ in the cytosol. acetoacetyl-CoA reductase reversible, encoded by (g.31202.CDS.1464 or g.31202.CDS.567) or (g.31202.CDS.1464 or g.31202.CDS.567).
- (S)-3-hydroxybutanoyl-CoA(4-) <-> (R)-3-hydroxybutanoyl-CoA(4-) in the cytosol. (S)-3-Hydroxybutanoyl-coa[c] 3-epimerase, encoded by (g.31202.CDS.1860 or g.31202.CDS.1577) or (g.31202.CDS.1577 or g.31202.CDS.1860).
- (S,S)-2,3-Butanediol + NAD+ <-> (S)-Acetoin + H+ + NADH in the cytosol. (S,S)-Butane-2,3-diol:NAD+ oxidoreductase, encoded by g.31202.CDS.153 or g.31202.CDS.679.
- H2O + NAD+ + Succinic semialdehyde <-> 2 H+ + NADH + Succinate in the cytosol. succinate-semialdehyde dehydrogenase (NAD), reversible, encoded by g.31202.CDS.1713.
- H2O + NADP+ + Succinic semialdehyde <-> 2 H+ + NADPH + Succinate in the cytosol. succinate-semialdehyde dehydrogenase (NADP), reversible, encoded by g.31202.CDS.1713.

Subsystem: Butanoate metabolism